2014_06_16_model (marichards/methanococcus): Glycolysis / Gluconeogenesis
Organism: an organism or community that the file does not name
14 reactions and 16 genes.
The model file names no subsystems; reactions are grouped by the subsystem or pathway that their identifiers have in BiGG, VMH, KEGG or MetaCyc, so a group may be only a fragment of its pathway.

reaction | equation | compartment | EC | gene rule | PMID
2-Phospho-D-glycerate hydro-lyase | 2-Phospho-D-glycerate <-> H2O + Phosphoenolpyruvate | cytosol | 4.2.1.11 | mmp0396 | -
ATP:pyruvate O2-phosphotransferase | ATP + Pyruvate <-> ADP + Phosphoenolpyruvate | cytosol | 2.7.1.40 | mmp1605 | -
pyruvate:thiamin diphosphate acetaldehydetransferase | H + Pyruvate + TPP -> CO2 + 2-Hydroxyethyl-ThPP | cytosol | 1.2.4.1, 2.2.1.6, 4.1.1.1 | mmp0651 and mmp0650 | -
Acetate:CoA ligase (AMP-forming) | H + CoA + Acetate + ATP -> Acetyl-CoA + PPi + AMP | cytosol | 6.2.1.1 | mmp0148 or mmp1274 | -
Ethanol:NAD+ oxidoreductase | NAD + Ethanol <-> H + NADH + Acetaldehyde | cytosol | 1.1.1.1, 1.1.1.71 | mmp0802 | -
2-Phospho-D-glycerate 2,3-phosphomutase | 2-Phospho-D-glycerate <-> 3-Phosphoglycerate | cytosol | 5.4.2.1, 5.4.2.11, 5.4.2.12 | mmp0598 or mmp01439 or mmp0112 | -
D-glyceraldehyde-3-phosphate:ferredoxin oxidoreductase | H2O + Glyceraldehyde3-phosphate + Oxidizedferredoxin <-> 3 H + 3-Phosphoglycerate + Reducedferredoxin | cytosol | 1.2.7.5, 1.2.7.6 | mmp0945 | -
ATP:3-phospho-D-glycerate 1-phosphotransferase | H + ATP + 3-Phosphoglycerate <-> ADP + 1_3-Bisphospho-D-glycerate | cytosol | 2.7.2.3 | mmp1532 | -
D-Glyceraldehyde-3-phosphate:NADP+ oxidoreductase(phosphorylating) | NADPH + 1_3-Bisphospho-D-glycerate -> NADP + Phosphate + Glyceraldehyde3-phosphate | cytosol | 1.2.1.13, 1.2.1.59 | mmp0325 | -
D-Glyceraldehyde-3-phosphate:NAD+ oxidoreductase(phosphorylating) | Phosphate + NAD + Glyceraldehyde3-phosphate <-> NADH + 1_3-Bisphospho-D-glycerate | cytosol | 1.2.1.12, 1.2.1.59 | mmp0325 | -
D-Glyceraldehyde-3-phosphate ketol-isomerase | Glyceraldehyde3-phosphate <-> Glycerone-phosphate | cytosol | 5.3.1.1 | mmp0687 | -
alpha-D-Glucose 6-phosphate ketol-isomerase | D-glucose-6-phosphate <-> beta-D-Glucose_6-phosphate | cytosol | 5.1.3.15, 5.3.1.9 | mmp1295 | -
beta-D-Glucose 6-phosphate ketol-isomerase | beta-D-Glucose_6-phosphate <-> D-fructose-6-phosphate | cytosol | 5.3.1.9 | mmp1295 | -
Acetate:CoA ligase (ADP-forming) | CoA + Acetate + ATP -> Acetyl-CoA + Phosphate + ADP | cytosol | 6.2.1.13 | mmp0253 | -

Genes: mmp0396, mmp0945, mmp1295, mmp0325, mmp0651, mmp0650, mmp0148, mmp1274, mmp0802, mmp0598, mmp01439, mmp0112, mmp1605, mmp1532, mmp0687, mmp0253